# Phospholipid Biosynthesis CL(15:0cycw5/18:1(9Z)/18:1(9Z)/14:0) (SMP0001188, PW001172)

Organism: Escherichia coli
Category: Metabolite Pathway / Metabolic

## Description
Phospholipids are membrane components in E. coli. The major phospholipids of E. coli are phosphatidylethanolamine, phosphatidylglycerol, and cardiolipin. All phospholipids contain sn-glycerol-3-phosphate esterified with fatty acids at the sn-1 and sn-2 positions. The reaction starts from a glycerone phosphate (dihydroxyacetone phosphate) produced in glycolysis. The glycerone phosphate is transformed into an sn-glycerol 3-phosphate (glycerol 3 phosphate) by NADPH-driven glycerol-3-phosphate dehydrogenase. sn-Glycerol 3-phosphate is transformed to a 1-acyl-sn-glycerol 3-phosphate (lysophosphatidic acid). This can be achieved by an sn-glycerol-3-phosphate acyltransferase that interacts either with a long-chain acyl-CoA or with an acyl-[acp]. The 1-acyl-sn-glycerol 3-phosphate is transformed into a 1,2-diacyl-sn-glycerol 3-phosphate (phosphatidic acid) through a 1-acylglycerol-3-phosphate O-acyltransferase. This compound is then converted into a CPD-diacylglycerol through a CTP phosphatidate cytididyltransferase. CPD-diacylglycerol can be transformed either into an L-1-phosphatidylserine or an L-1-phosphatidylglycerol-phosphate through a phosphatidylserine synthase or a phosphatidylglycerophosphate synthase, respectively. The L-1-phosphatidylserine transforms into L-1-phosphatidylethanolamine through a phosphatidylserine decarboxylase. On the other hand, L-1-phosphatidylglycerol-phosphate gets transformed into an L-1-phosphatidyl-glycerol through a phosphatidylglycerophosphatase. These 2 products combine to produce a cardiolipin and an ethanolamine. The L-1 phosphatidyl-glycerol can also interact with cardiolipin synthase resulting in a glycerol and a cardiolipin.

## Reactions
1. Dihydroxyacetone phosphate + Hydrogen Ion + NADPH => NADP + Glycerol 3-phosphate; catalyst: glycerol-3-phosphate dehydrogenase (aerobic) (gpsA); EC 1.1.1.94
2. Acyl carrier protein (acpP) + Glycerol 3-phosphate => Acyl carrier protein (acpP) + LPA(18:1(9Z)/0:0); catalyst: Glycerol-3-phosphate acyltransferase (plsB)
3. LPA(18:1(9Z)/0:0) + Stearoyl-CoA => Coenzyme A + DG(19:1(9Z)/18:1(9Z)/0:0); catalyst: 1-acyl-sn-glycerol-3-phosphate acyltransferase (plsC)
4. Cytidine triphosphate + Hydrogen Ion + DG(19:1(9Z)/18:1(9Z)/0:0) => CDP-DG(19:1(9Z)/18:1(9Z)) + Pyrophosphate; catalyst: Phosphatidate cytidylyltransferase (cdsA)
5. CDP-DG(19:1(9Z)/18:1(9Z)) + Glycerol 3-phosphate => Cytidine monophosphate + Hydrogen Ion + PGP(18:1(9Z)/18:1(9Z)); catalyst: CDP-diacylglycerol--glycerol-3-phosphate 3-phosphatidyltransferase (pgsA)
6. Water + PGP(18:1(9Z)/18:1(9Z)) => PG(18:1(9Z)/18:1(9Z)) + Phosphate; catalyst: phosphatidylglycerophosphatase (pgpB, pgpA)
7. CDP-DG(19:1(9Z)/18:1(9Z)) + L-Serine => Cytidine monophosphate + Hydrogen Ion + PS(19:iso/18:1(9Z)); catalyst: CDP-diacylglycerol--serine O-phosphatidyltransferase (pssA)
8. Acyl carrier protein (acpP) + LPA(18:1(9Z)/0:0) => Acyl carrier protein (acpP) + DG(19:1(9Z)/18:1(9Z)/0:0); catalyst: 1-acyl-sn-glycerol-3-phosphate acyltransferase (plsC)
9. Octadecenoyl-CoA (N-C18:1CoA) + Glycerol 3-phosphate => Coenzyme A + LPA(18:1(9Z)/0:0); catalyst: Glycerol-3-phosphate acyltransferase (plsB)
10. Hydrogen ion + PS(14:0/16:0) => Carbon dioxide + PE(15:0/14:0); catalyst: Phosphatidylserine decarboxylase proenzyme (psd)
11. PG(18:1(9Z)/18:1(9Z)) + PE(15:0/14:0) => Ethanolamine + CL(15:0cyclo/18:1(9Z)/18:1(9Z)/14:0); catalyst: cardiolipin synthase c (clsC)

## Linked pathways
glycolysis and pyruvate dehydrogenase (SMP00807)

## Proteins
1-acyl-sn-glycerol-3-phosphate acyltransferase (plsC, P26647); Glycerol-3-phosphate dehydrogenase [NAD(P)+] (gpsA, P0A6S7); Phosphatidylglycerophosphatase A (pgpA, P18200); CDP-diacylglycerol--serine O-phosphatidyltransferase (pssA, P23830); Acyl carrier protein (acpP, P0A6A8); Glycerol-3-phosphate acyltransferase (plsB, P0A7A7); CDP-diacylglycerol--glycerol-3-phosphate 3-phosphatidyltransferase (pgsA, P0ABF8); cardiolipin synthase c (clsC, P75919); Phosphatidate cytidylyltransferase (cdsA, P0ABG1); Phosphatidylserine decarboxylase proenzyme (psd, P0A8K1); Phosphatidylglycerophosphatase B (pgpB, P0A924)

## Metabolites
CDP-DG(19:1(9Z)/18:1(9Z)); CL(15:0cyclo/18:1(9Z)/18:1(9Z)/14:0); Carbon dioxide; Coenzyme A; Cytidine monophosphate; Cytidine triphosphate; DG(19:1(9Z)/18:1(9Z)/0:0); Dihydroxyacetone phosphate; Ethanolamine; Glycerol 3-phosphate; Hydrogen Ion; Hydrogen ion; L-Serine; LPA(18:1(9Z)/0:0); NADP; NADPH; Octadecenoyl-CoA (N-C18:1CoA); PE(15:0/14:0); PG(18:1(9Z)/18:1(9Z)); PGP(18:1(9Z)/18:1(9Z)); PS(14:0/16:0); PS(19:iso/18:1(9Z)); Phosphate; Pyrophosphate; Stearoyl-CoA; Water

## References
PMID 26443744, PMID 8041620, PMID 9278503, PMID 16738553, PMID 10074094, PMID 6251087, PMID 6997313, PMID 1557036, PMID 2995358, PMID 2002065, PMID 9205837, PMID 3042771, PMID 7610040, PMID 3003065, PMID 8195097, PMID 9097040, PMID 2846511, PMID 8940025